Pelethenecus_faecipullorum_corn_gapFilled_adapted (ParkinsonLab/Chicken_microbiome): L-lactaldehyde degradation (anaerobic)
Organism: an organism or community that the file does not name
4 reactions and 1 gene.

1. 1,2-Ethanediol:NAD+ oxidoreductase, EC 1.1.1.77
   NAD + 1,2-Ethanediol <-> H+ + NADH + Glycolaldehyde  (cytosol)
   Genes: k141_123_20084_17490

2. Propane-1,2-diol:NAD+ oxidoreductase, EC 1.1.1.77
   NAD + 1,2-Propanediol <-> H+ + NADH + L-Lactaldehyde  (cytosol)
   Genes: k141_123_20084_17490

3. (S)-Propane-1,2-diol:NAD+ oxidoreductase, EC 1.1.1.77
   NAD + (2S)-propane-1,2-diol <-> H+ + NADH + L-Lactaldehyde  (cytosol)
   Genes: k141_123_20084_17490

4. (R)-Propane-1,2-diol:NAD+ oxidoreductase, EC 1.1.1.77
   NAD + (R)-1,2-Propanediol <-> H+ + NADH + D-Lactaldehyde  (cytosol)
   Genes: k141_123_20084_17490